A KEGG organism pathway
Organism: Salmonella enterica subsp. enterica serovar Typhimurium LT2 (Prokaryotes > Bacteria > Enterobacteria > Salmonella)
The steps and any description are KEGG's general ones. This genome's genes are matched to them by orthology.

Reactions
* UDP-N-acetyl-alpha-D-glucosamine => UDP-N-acetyl-3-(1-carboxyvinyl)-D-glucosamine. Phosphoenolpyruvate + UDP-N-acetyl-alpha-D-glucosamine <=> UDP-N-acetyl-3-(1-carboxyvinyl)-D-glucosamine + Orthophosphate (R00660, EC 2.5.1.7). Catalysed by UDP-N-acetylglucosamine 1-carboxyvinyltransferase: murA (STM3307).
* UDP-N-acetyl-3-(1-carboxyvinyl)-D-glucosamine => UDP-N-acetylmuramate. UDP-N-acetylmuramate + NAD+ <=> UDP-N-acetyl-3-(1-carboxyvinyl)-D-glucosamine + NADH + H+ (R03191, EC 1.3.1.98). Catalysed by UDP-N-acetylmuramate dehydrogenase: murB (STM4137).
* UDP-N-acetylmuramate => UDP-N-acetylmuramoyl-L-alanine. ATP + UDP-N-acetylmuramate + L-Alanine <=> ADP + Orthophosphate + UDP-N-acetylmuramoyl-L-alanine (R03193, EC 6.3.2.8). Catalysed by UDP-N-acetylmuramate--alanine ligase: murC (STM0129).
* UDP-N-acetylmuramoyl-L-alanine => UDP-N-acetylmuramoyl-L-alanyl-D-glutamate. ATP + UDP-N-acetylmuramoyl-L-alanine + D-Glutamate <=> ADP + Orthophosphate + UDP-N-acetylmuramoyl-L-alanyl-D-glutamate (R02783, EC 6.3.2.9). Catalysed by UDP-N-acetylmuramoylalanine--D-glutamate ligase: murD (STM0126).
* UDP-N-acetylmuramoyl-L-alanyl-gamma-D-glutamyl-L-lysine + D-Alanyl-D-alanine => UDPMurNAc(oyl-L-Ala-D-gamma-Glu-L-Lys-D-Ala-D-Ala). ATP + UDP-N-acetylmuramoyl-L-alanyl-gamma-D-glutamyl-L-lysine + D-Alanyl-D-alanine <=> ADP + Orthophosphate + UDPMurNAc(oyl-L-Ala-D-gamma-Glu-L-Lys-D-Ala-D-Ala) (R04573, EC 6.3.2.10). Catalysed by UDP-N-acetylmuramoyl-tripeptide--D-alanyl-D-alanine ligase: murF (STM0124).
* UDPMurNAc(oyl-L-Ala-D-gamma-Glu-L-Lys-D-Ala-D-Ala) + di-trans,poly-cis-Undecaprenyl phosphate => MurAc(oyl-L-Ala-D-gamma-Glu-L-Lys-D-Ala-D-Ala)-diphospho-undecaprenol. UDPMurNAc(oyl-L-Ala-D-gamma-Glu-L-Lys-D-Ala-D-Ala) + di-trans,poly-cis-Undecaprenyl phosphate <=> UMP + MurAc(oyl-L-Ala-D-gamma-Glu-L-Lys-D-Ala-D-Ala)-diphospho-undecaprenol (R05629, EC 2.7.8.13). Catalysed by phospho-N-acetylmuramoyl-pentapeptide-transferase: mraY (STM0125).
* MurAc(oyl-L-Ala-D-gamma-Glu-L-Lys-D-Ala-D-Ala)-diphospho-undecaprenol => Undecaprenyl-diphospho-N-acetylmuramoyl-(N-acetylglucosamine)-L-alanyl-gamma-D-glutamyl-L-lysyl-D-alanyl-D-alanine. MurAc(oyl-L-Ala-D-gamma-Glu-L-Lys-D-Ala-D-Ala)-diphospho-undecaprenol + UDP-N-acetyl-alpha-D-glucosamine <=> Undecaprenyl-diphospho-N-acetylmuramoyl-(N-acetylglucosamine)-L-alanyl-gamma-D-glutamyl-L-lysyl-D-alanyl-D-alanine + UDP (R05662, EC 2.4.1.227). Catalysed by UDP-N-acetylglucosamine--N-acetylmuramyl-(pentapeptide) pyrophosphoryl-undecaprenol N-acetylglucosamine transferase: murG (STM0128).
* UDP-N-acetylmuramoyl-L-alanyl-D-glutamate => UDP-N-acetylmuramoyl-L-alanyl-gamma-D-glutamyl-meso-2,6-diaminopimelate. ATP + UDP-N-acetylmuramoyl-L-alanyl-D-glutamate + meso-2,6-Diaminoheptanedioate <=> ADP + Orthophosphate + UDP-N-acetylmuramoyl-L-alanyl-gamma-D-glutamyl-meso-2,6-diaminopimelate (R02788, EC 6.3.2.13). Catalysed by UDP-N-acetylmuramoyl-L-alanyl-D-glutamate--2,6-diaminopimelate ligase: murE (STM0123).
* UDP-N-acetylmuramoyl-L-alanyl-gamma-D-glutamyl-meso-2,6-diaminopimelate + D-Alanyl-D-alanine => UDP-N-acetylmuramoyl-L-alanyl-D-glutamyl-6-carboxy-L-lysyl-D-alanyl-D-alanine. ATP + UDP-N-acetylmuramoyl-L-alanyl-gamma-D-glutamyl-meso-2,6-diaminopimelate + D-Alanyl-D-alanine <=> ADP + Orthophosphate + UDP-N-acetylmuramoyl-L-alanyl-D-glutamyl-6-carboxy-L-lysyl-D-alanyl-D-alanine (R04617, EC 6.3.2.10). Catalysed by UDP-N-acetylmuramoyl-tripeptide--D-alanyl-D-alanine ligase: murF.
* UDP-N-acetylmuramoyl-L-alanyl-D-glutamyl-6-carboxy-L-lysyl-D-alanyl-D-alanine + di-trans,poly-cis-Undecaprenyl phosphate => Undecaprenyl-diphospho-N-acetylmuramoyl-L-alanyl-D-glutamyl-meso-2,6-diaminopimeloyl-D-alanyl-D-alanine. UDP-N-acetylmuramoyl-L-alanyl-D-glutamyl-6-carboxy-L-lysyl-D-alanyl-D-alanine + di-trans,poly-cis-Undecaprenyl phosphate <=> UMP + Undecaprenyl-diphospho-N-acetylmuramoyl-L-alanyl-D-glutamyl-meso-2,6-diaminopimeloyl-D-alanyl-D-alanine (R05630, EC 2.7.8.13). Catalysed by phospho-N-acetylmuramoyl-pentapeptide-transferase: mraY.
* Undecaprenyl-diphospho-N-acetylmuramoyl-L-alanyl-D-glutamyl-meso-2,6-diaminopimeloyl-D-alanyl-D-alanine => Undecaprenyl-diphospho-N-acetylmuramoyl-(N-acetylglucosamine)-L-alanyl-D-glutamyl-meso-2,6-diaminopimeloyl-D-alanyl-D-alanine. Undecaprenyl-diphospho-N-acetylmuramoyl-L-alanyl-D-glutamyl-meso-2,6-diaminopimeloyl-D-alanyl-D-alanine + UDP-N-acetyl-alpha-D-glucosamine <=> Undecaprenyl-diphospho-N-acetylmuramoyl-(N-acetylglucosamine)-L-alanyl-D-glutamyl-meso-2,6-diaminopimeloyl-D-alanyl-D-alanine + UDP (R05032, EC 2.4.1.227). Catalysed by UDP-N-acetylglucosamine--N-acetylmuramyl-(pentapeptide) pyrophosphoryl-undecaprenol N-acetylglucosamine transferase: murG.
* UDP-N-acetyl-3-(1-carboxyvinyl)-D-glucosamine => UDP-N-acetylmuramate. UDP-N-acetylmuramate + NADP+ <=> UDP-N-acetyl-3-(1-carboxyvinyl)-D-glucosamine + NADPH + H+ (R03192, EC 1.3.1.98). Catalysed by UDP-N-acetylmuramate dehydrogenase: murB.
* D-Alanine <=> D-Alanyl-D-alanine. ATP + 2 D-Alanine <=> ADP + Orthophosphate + D-Alanyl-D-alanine (R01150, EC 6.3.2.4). Catalysed by D-alanine-D-alanine ligase: ddlA (STM0380), ddlB (STM0130).
* trans,trans-Farnesyl diphosphate => di-trans,poly-cis-Undecaprenyl diphosphate. trans,trans-Farnesyl diphosphate + 8 Isopentenyl diphosphate <=> di-trans,poly-cis-Undecaprenyl diphosphate + 8 Diphosphate (R06447, EC 2.5.1.31). Catalysed by undecaprenyl diphosphate synthase: uppS (STM0221).
* di-trans,poly-cis-Undecaprenyl diphosphate => di-trans,poly-cis-Undecaprenyl phosphate. di-trans,poly-cis-Undecaprenyl diphosphate + H2O <=> di-trans,poly-cis-Undecaprenyl phosphate + Orthophosphate (R05627, EC 3.6.1.27). Catalysed by undecaprenyl-diphosphatase: bacA (STM3205); undecaprenyl-diphosphatase: ybjG (STM0865).

Other genes on the map
* mtgA (STM3326): monofunctional biosynthetic peptidoglycan transglycosylase [K03814; EC 2.4.99.28]
* mrcA (STM3493): peptidoglycan synthetase [K05366; EC 2.4.99.28, 3.4.16.4]
* mrcB (STM0190): penicillin-binding protein 1B [K05365; EC 2.4.99.28, 3.4.16.4]
* pbpC (STM2531): penicillin-binding protein 1C [K05367; EC 2.4.99.28]
* mrdA (STM0640): penicillin-binding protein 2 [K05515; EC 3.4.16.4]
* STM1910: penicillin-binding protein 2 [K05515; EC 3.4.16.4]
* ftsI (STM0122): peptidoglycan glycosyltransferase FtsI [K03587; EC 3.4.16.4]
* STM1836: peptidoglycan synthase [K03587; EC 3.4.16.4]
* dacC (STM0863): serine-type D-Ala-D-Ala carboxypeptidase [K07258; EC 3.4.16.4]
* dacD (STM2062): serine-type D-Ala-D-Ala carboxypeptidase [K07258; EC 3.4.16.4]
* dacA (STM0637): serine-type D-Ala-D-Ala carboxypeptidase [K07258; EC 3.4.16.4]
* dacB (STM3300): serine-type D-Ala-D-Ala carboxypeptidase [K07259; EC 3.4.16.4, 3.4.21.-]
* STM2478: penicillin-binding protein PBP4B [K21469; EC 3.4.16.4]

Compounds on the reference map, across all species
UDP-N-acetyl-alpha-D-glucosamine; D-Alanine; trans,trans-Farnesyl diphosphate; UDP-N-acetylmuramoyl-L-alanyl-D-glutamate; D-Alanyl-D-alanine; UDP-N-acetylmuramate; UDP-N-acetylmuramoyl-L-alanine; di-trans,poly-cis-Undecaprenyl diphosphate; UDP-N-acetyl-3-(1-carboxyvinyl)-D-glucosamine; UDPMurNAc(oyl-L-Ala-D-gamma-Glu-L-Lys-D-Ala-D-Ala); MurAc(oyl-L-Ala-D-gamma-Glu-L-Lys-D-Ala-D-Ala)-diphospho-undecaprenol; UDP-N-acetylmuramoyl-L-alanyl-gamma-D-glutamyl-meso-2,6-diaminopimelate; UDP-N-acetylmuramoyl-L-alanyl-D-glutamyl-6-carboxy-L-lysyl-D-alanyl-D-alanine; UDP-N-acetylmuramoyl-L-alanyl-gamma-D-glutamyl-L-lysine; Undecaprenyl-diphospho-N-acetylmuramoyl-(N-acetylglucosamine)-L-alanyl-gamma-D-glutamyl-L-lysyl-D-alanyl-D-alanine; Undecaprenyl-diphospho-N-acetylmuramoyl-(N-acetylglucosamine)-L-alanyl-D-isoglutaminyl-L-lysyl-D-alanyl-D-alanine; Undecaprenyl-diphospho-N-acetylmuramoyl-(N-acetylglucosamine)-L-alanyl-D-isoglutaminyl-L-lysyl-(glycyl)5-D-alanyl-D-alanine; Crosslinked peptidoglycan; Undecaprenyl-diphospho-N-acetylmuramoyl-L-alanyl-D-glutamyl-meso-2,6-diaminopimeloyl-D-alanyl-D-alanine; Undecaprenyl-diphospho-N-acetylmuramoyl-(N-acetylglucosamine)-L-alanyl-D-glutamyl-meso-2,6-diaminopimeloyl-D-alanyl-D-alanine; Undecaprenyl-diphospho-N-acetylmuramoyl-(N-acetylglucosamine)-L-alanyl-D-isoglutaminyl-L-lysyl-(glycyl)-D-alanyl-D-alanine; Undecaprenyl-diphospho-N-acetylmuramoyl-(N-acetylglucosamine)-L-alanyl-D-isoglutaminyl-L-lysyl-(glycyl)3-D-alanyl-D-alanine; Undecaprenyl-diphospho-N-acetylmuramoyl-(N-acetylglucosamine)-L-alanyl-gamma-D-glutamyl-L-lysyl-(L-alanyl-L-alanyl)-D-alanyl-D-alanine; Undecaprenyl-diphospho-N-acetylmuramoyl-(N-acetylglucosamine)-L-alanyl-gamma-D-glutamyl-L-lysyl-(L-alanyl)-D-alanyl-D-alanine; di-trans,poly-cis-Undecaprenyl phosphate; di-trans,poly-cis-Undecaprenol; UDP-N-acetyl-alpha-D-muramoyl-L-alanyl-L-glutamate

Name of this pathway: Peptidoglycan biosynthesis - Salmonella enterica subsp. enterica serovar Typhimurium LT2
KEGG pathway stm00550
Class: Metabolism > Glycan biosynthesis and metabolism

Peptidoglycan is a macromolecule made of long aminosugar strands cross-linked by short peptides. It forms the cell wall in bacteria surrounding the cytoplasmic membrane. The glycan strands are typically comprised of repeating N-acetylglucosamine (GlcNAc) and N-acetylmuramic acid (MurNAc) disaccharides. Each MurNAc is linked to a peptide of three to five amino acid residues. Disaccharide subunits are first assembled on the cytoplasmic side of the bacterial membrane on a polyisoprenoid anchor (lipid I and II). Polymerization of disaccharide subunits by transglycosylases and cross-linking of glycan strands by transpeptidases occur on the other side of the membrane. Bacterial cell wall biosynthesis inhibitors form a major class of antibiotics.

Related pathways
* D-Amino acid metabolism; Amino sugar and nucleotide sugar metabolism; Terpenoid backbone biosynthesis
